SNB_75_Zielinski_2017_core (PhysiCelldFBA/dfba_sbml_models): genome-scale metabolic model of Homo sapiens
File SNB_75_Zielinski_2017_core.sbml in the GitHub repository PhysiCelldFBA/dfba_sbml_models.

The model has 382 reactions, 360 metabolites and 414 genes. Metabolites by compartment: cytosol 186, mitochondrion 89, extracellular space 34, endoplasmic reticulum 29, peroxisome 21, t 1.
The model file names no subsystems; reactions are grouped by the subsystem or pathway that their identifiers have in BiGG, VMH, KEGG or MetaCyc, so a group may be only a fragment of its pathway.

Subsystems (reactions, genes):
- Transport, extracellular: 38, 52
- Exchange and demand reactions: 35, 0
- Transport, Mitochondrial: 27, 22
- Valine, leucine, and isoleucine metabolism: 21, 22
- Reactions with no subsystem: 21, 15
- Nucleotide Salvage Pathway: 17, 14
- Cholesterol metabolism: 15, 14
- Purine and Pyrimidine Biosynthesis: 14, 12
- Tryptophan metabolism: 12, 13
- Transport, Peroxisomal: 12, 0
- Glycerophospholipid metabolism: 12, 15
- Glycolysis / Gluconeogenesis: 12, 41
- Transport, Endoplasmic Reticular: 11, 0
- Citric Acid Cycle: 10, 18
- Urea cycle/amino group metabolism: 8, 6
- Pentose phosphate pathway: 8, 9
- Transport: 7, 16
- Lysine metabolism: 6, 7
- Steroid biosynthesis: 6, 7
- Sphingolipid metabolism: 5, 5
- Alanine and Aspartate Metabolism: 5, 6
- R Group Synthesis: 5, 0
- Folate Metabolism: 5, 6
- Oxidative Phosphorylation: 5, 56
- Tyrosine metabolism: 4, 4
- Triacylglycerol Synthesis: 4, 11
- Arginine and proline metabolism: 4, 4
- Glutamate metabolism: 4, 6
- Fatty acid elongation: 4, 2
- Glycine, serine and threonine metabolism: 4, 5
- Glycine and Serine Metabolism: 4, 5
- Starch and sucrose metabolism: 3, 5
- Tetrahydrobiopterin: 2, 2
- Fatty acid oxidation: 2, 3
- Anaplerotic Reactions: 2, 2
- Pyruvate metabolism: 2, 3
- Nucleotides: 2, 2
- Transport, mitochondria: 2, 0
- Exchange/demand reaction: 1, 0
- Propanoate metabolism: 1, 1
- Membrane Lipid Metabolism: 1, 2
- IMP Biosynthesis: 1, 1
- Fatty Acid Metabolism: 1, 1
- Cofactor and Prosthetic Group Biosynthesis: 1, 1
- Pyrimidine Biosynthesis: 1, 1
- Fatty acid synthesis: 1, 4
- Fatty acid activation: 1, 1
- Methane metabolism: 1, 1
- Proline Metabolism: 1, 0
- Galactose metabolism: 1, 1
- Nitrogen metabolism: 1, 9
- Cell Envelope Biosynthesis: 1, 2
- Inositol phosphate metabolism: 1, 1
- Alternate Carbon Metabolism: 1, 2
- Tyr, Phe, Trp Biosynthesis: 1, 1
- Transport, Glycosomal: 1, 0
- Purine synthesis: 1, 1
- Histidine metabolism: 1, 3
- Tyrosine, Tryptophan, and Phenylalanine Metabolism: 1, 1
- Biomass and maintenance functions: 1, 0

Biomass reaction biomass_reaction: 0.587929 L-Alanine [cytosol] + 0.38028 L-Arginine [cytosol] + 0.323313 L-Asparagine [cytosol] + 0.261396 L-Aspartate [cytosol] + 35 ATP [cytosol] + 0.000623017 cardiolipin (homo sapiens) [cytosol] + 0.0333691 CTP [cytosol] + 0.00103012 diacylglycerol (homo sapiens) [cytosol] + 0.0164563 dATP [cytosol] + 0.0110439 dCTP [cytosol] + 0.0110196 dGTP [cytosol] + 0.0164436 dTTP [cytosol] + 0.319051 L-Glutamine [cytosol] + 0.387401 L-Glutamate [cytosol] + 0.504294 Glycine [cytosol] + 0.034411 glycogen, structure 2 (glycogenin-1,6-{7[1,4-Glc], 4[1,4-Glc]}) [cytosol] + 0.0558562 GTP [cytosol] + 35 H2O [cytosol] + 0.00827681 Hexadecanoate (n-C16:0) [cytosol] + 0.00330885 Hexadecenoate (n-C16:1) [cytosol] + 0.319813 L-Isoleucine [cytosol] + 0.548692 L-Leucine [cytosol] + 0.00246544 lysophosphatidylcholine (homo sapiens) [cytosol] + 0.552717 L-Lysine [cytosol] + 0.00145301 monoacylglycerol 2 (homo sapiens) [cytosol] + 0.00495104 octadecanoate (n-C18:0) [cytosol] + 0.0280299 octadecenoate (n-C18:1) [cytosol] + 0.0106235 phosphatidic acid (homo sapiens) [cytosol] + 0.00500597 phosphatidylinositol (homo sapiens) [cytosol] + 0.0228331 Phosphatidylcholine (homo sapiens) [cytosol] + 0.0181752 phosphatidylethanolamine (homo sapiens) [cytosol] + 0.170743 L-Phenylalanine [cytosol] + 0.00679497 phosphatidylserine (homo sapiens) [cytosol] + 0.385852 L-Serine [cytosol] + 0.0101951 sphingomyelin (homo sapiens) [cytosol] + 0.378004 L-Threonine [cytosol] + 0.0398475 L-Tryptophan [cytosol] + 0.150141 L-Tyrosine [cytosol] + 0.0631977 UTP [cytosol] + 0.385554 L-Valine [cytosol] + 0.23785 L-Proline [mitochondrion] + 0.0291273 Cholesterol [endoplasmic reticulum] + 0.0248674 cholesterol ester [endoplasmic reticulum] => 35 ADP [cytosol] + 35 H+ [cytosol] + 35 Phosphate [cytosol]